Nucleotide Metabolism in an organism or community that the file does not name
Subsystem of NT5002 (franciscozorrilla/melanie_screen_GEMs), a genome-scale metabolic model of an organism or community that the file does not name. It holds 4 reactions and 4 genes.
The model file names no subsystems; reactions are grouped by the subsystem or pathway that their identifiers have in BiGG, VMH, KEGG or MetaCyc, so a group may be only a fragment of its pathway.

1. Adenylate kinase (Inorganic triphosphate), EC 2.7.4.3
   AMP + Inorganic triphosphate <=> ADP + Diphosphate  (cytosol)
   Genes: NZ_CP072255_1_244

2. CMP deaminase, EC 3.5.4.12
   CMP + H+ + H2O => Ammonium + UMP  (cytosol)
   Genes: NZ_CP072255_1_290

3. CTP synthase  NH3, EC 6.3.4.2
   ATP + Ammonium + UTP => ADP + CTP + 2 H+ + Phosphate  (cytosol)
   Genes: NZ_CP072255_1_1502

4. 5-Methylcytosine aminohydrolase, EC 3.5.4.1
   H+ + H2O + 5-Methylcytosine <=> Ammonium + Thymine  (cytosol)
   Genes: NZ_CP072255_1_48